Pyruvate metabolism in Escherichia coli AD30
Subsystem of AGORA2 Escherichia coli AD30, a genome-scale metabolic model of Escherichia coli AD30, version 2.01. It holds 34 reactions and 67 genes.

1. L-Citramalyl-CoA hydro-lyase (3SCITMCOAHL)
   (3S)-citramalyl-CoA(5-) <=> Water + itaconyl-CoA(5-)  (cytosol)
   Genes: ECAD30_RS07650

2. aldehyde dehydrogenase (aminoacetaldehyde, nad[c]) (AACGLYDH), EC 1.2.1.3
   Aminoacetaldehyde + Water + Nicotinamide adenine dinucleotide <=> Glycine + 2 proton + Nicotinamide adenine dinucleotide - reduced  (cytosol)
   Genes: WP_000183978.1 or WP_000153502.1 or WP_000115937.1

3. (R)-Acetoin racemase (ACTNR)
   (R)-Acetoin <=> (S)-Acetoin  (cytosol)
   Genes: ECAD30_RS09935 or WP_000816280.1

4. 2-Oxogluterate synthase (AKGS), EC 1.2.4.2, 1.8.1.4, 2.3.1.61
   Carbon dioxide + Nicotinamide adenine dinucleotide - reduced + Succinyl-CoA => 2-Oxoglutarate + Coenzyme A + Nicotinamide adenine dinucleotide  (cytosol)
   Genes: ECAD30_RS05190 or ECAD30_RS05195

5. alcohol dehydrogenase (glycerol) (ALCD19), EC 1.1.1.1
   D-Glyceraldehyde + proton + Nicotinamide adenine dinucleotide - reduced <=> Glycerol + Nicotinamide adenine dinucleotide  (cytosol)
   Genes: ECAD30_RS12035 or WP_001301151.1 or ECAD30_RS12415 or ECAD30_RS03460 or WP_001058802.1 or ECAD30_RS09670 or ECAD30_RS02775

6. Lactaldehyde Dehydrogenase (LCADi), EC 1.2.1.22
   Water + (S)-lactaldehyde + Nicotinamide adenine dinucleotide => 2 proton + L-lactate + Nicotinamide adenine dinucleotide - reduced  (cytosol)
   Genes: ECAD30_RS03455 or ECAD30_RS01325

7. S lactate acetaldehyde lyase formate forming (LACL)
   L-lactate => Acetaldehyde + Formate  (cytosol)
   Genes: ECAD30_RS16045

8. acetaldehyde dehydrogenase (acetylating) (ACALD), EC 1.2.1.10
   Acetaldehyde + Coenzyme A + Nicotinamide adenine dinucleotide <=> Acetyl-CoA + proton + Nicotinamide adenine dinucleotide - reduced  (cytosol)
   Genes: WP_000044317.1 or ECAD30_RS19320 or ECAD30_RS09670

9. Acetyl-CoA:carbon-dioxide ligase (ADP-forming) (ACCOACL), EC 6.4.1.2
   Acetyl-CoA + Carboxybiotin-carboxyl-carrier protein => Holocarboxylase (biotin covalent bound to Lys residue of apoC) + Malonyl-CoA  (cytosol)
   Genes: ECAD30_RS17010 and ECAD30_RS19870

10. Pyruvate-flavodoxin oxidoreductase (EC 1.2.7.-) (POR4), EC 1.2.7.1
   Acetyl-CoA + Carbon dioxide + Reduced ferredoxin <=> Coenzyme A + Oxidized ferredoxin + proton + Pyruvate  (cytosol)
   Genes: ECAD30_RS02520

11. 2-aceto-2-hydroxybutanoate synthase (ACHBS), EC 2.2.1.6
   2-Oxobutanoate + proton + Pyruvate => (S)-2-Aceto-2-hydroxybutanoate + Carbon dioxide  (cytosol)
   Genes: WP_000168480.1

12. 4-hydroxy-2-oxohexanoate pyruvate-lyase (propanal-forming) (HOHPL)
   Propanal + Pyruvate <=> 4-Hydroxy-2-oxohexanoate  (cytosol)
   Genes: ECAD30_RS12540 or WP_001013499.1

13. D-Lactate Dehydrogenase (LDH_D), EC 1.1.1.28
   D-lactate + Nicotinamide adenine dinucleotide <=> proton + Nicotinamide adenine dinucleotide - reduced + Pyruvate  (cytosol)
   Genes: (ECAD30_RS02505 or WP_000097405.1 or ECAD30_RS13990) or (ECAD30_RS02505 or ECAD30_RS13990 or WP_000097405.1)

14. pyruvate formate lyase (PFL), EC 2.3.1.54
   Coenzyme A + Pyruvate => Acetyl-CoA + Formate  (cytosol)
   Genes: (ECAD30_RS26455 or ECAD30_RS08770 or ECAD30_RS17890 or ECAD30_RS05010) or (ECAD30_RS13610 or ECAD30_RS05015 or ECAD30_RS08765)

15. phosphotransacetylase (PTAr), EC 2.3.1.8
   Acetyl-CoA + hydrogenphosphate <=> Acetyl phosphate + Coenzyme A  (cytosol)
   Genes: WP_000086722.1 or ECAD30_RS19965

16. acetate kinase (ACKr), EC 2.7.2.1
   Acetate + ATP <=> Acetyl phosphate + ADP  (cytosol)
   Genes: (WP_000095707.1 or ECAD30_RS17895 or ECAD30_RS19970) or (WP_001295545.1 or ECAD30_RS17895)

17. acylphosphatase (2) (ACYP_2), EC 3.6.1.7
   Acetyl phosphate + Water => Acetate + proton + hydrogenphosphate  (cytosol)
   Genes: ECAD30_RS13280

18. Pyrophosphate:acetate phosphotransferase (PPIACPT)
   Acetate + Diphosphate => Acetyl phosphate + hydrogenphosphate  (cytosol)
   Genes: WP_000661619.1 or ECAD30_RS04250 or ECAD30_RS12405 or WP_000855388.1

19. Formate-hydrogen lyase (FHL), EC 1.2.1.2, 1.12.1.2
   Formate + proton => Carbon dioxide + Hydrogen  (cytosol)

20. pyruvate oxidase (POX), EC 1.2.2.2
   Water + Pyruvate + Ubiquinone-8 => Acetate + Carbon dioxide + Ubiquinol-8  (cytosol)
   Genes: ECAD30_RS08530

21. pyruvate oxidase (PYROX), EC 1.2.3.3
   proton + O2 + hydrogenphosphate + Pyruvate => Acetyl phosphate + Carbon dioxide + Hydrogen peroxide  (cytosol)
   Genes: WP_000815362.1

22. L-Lactate dehydrogenase, irreversible (L_LACD)
   2 Ferricytochrome c + L-lactate => 2 Ferrocytochrome C + 2 proton + Pyruvate  (cytosol)
   Genes: ECAD30_RS05505

23. L-Lactate dehydrogenase (ubiquinone) (L_LACD2), EC 1.1.2.3
   L-lactate + Ubiquinone-8 => Pyruvate + Ubiquinol-8  (cytosol)
   Genes: ECAD30_RS05505

24. L-Lactate dehydrogenase (menaquinone) (L_LACD3), EC 1.1.2.3
   L-lactate + Menaquinone 8 => Menaquinol 8 + Pyruvate  (cytosol)
   Genes: ECAD30_RS05505

25. Lactaldehyde reductase (glycolaldehyde) (LCAR2)
   glycolaldehyde + proton + Nicotinamide adenine dinucleotide - reduced <=> 1,2-Ethanediol + Nicotinamide adenine dinucleotide  (cytosol)
   Genes: WP_000013588.1 or ECAD30_RS15420

26. Malic Enzyme (NADP) (ME2), EC 1.1.1.40
   L-malate + Nicotinamide adenine dinucleotide phosphate => Carbon dioxide + Nicotinamide adenine dinucleotide phosphate - reduced + Pyruvate  (cytosol)
   Genes: ECAD30_RS19280 or WP_000342644.1

27. Dihydroxyacetone phosphotransferase (DHAPT), EC 2.7.1.121
   glycerone + Phosphoenolpyruvate => Dihydroxyacetone phosphate + Pyruvate  (cytosol)
   Genes: ECAD30_RS10565 or ECAD30_RS10565 or ECAD30_RS10565 or ECAD30_RS10560 or ECAD30_RS10565 or ECAD30_RS10555

28. Methylglyoxal Synthase (MGSA), EC 4.2.3.3
   Dihydroxyacetone phosphate => methylglyoxal + hydrogenphosphate  (cytosol)
   Genes: ECAD30_RS13310 or WP_000424181.1

29. Lactoylglutathione Lyase (LGTHL), EC 4.4.1.5
   Reduced glutathione + methylglyoxal => (R)-S-lactoylglutathionate(1-)  (cytosol)
   Genes: WP_001237796.1 or ECAD30_RS22235

30. Hydroxyacylglutathione Hydrolase (GLYOX), EC 3.1.2.6
   Water + (R)-S-lactoylglutathionate(1-) => Reduced glutathione + proton + D-lactate  (cytosol)
   Genes: WP_001052715.1 or ECAD30_RS03170

31. D-Lactate dehydrogenase irreversible (D_LACD), EC 1.1.2.4, 1.1.2.5
   2 Ferricytochrome c + D-lactate => 2 Ferrocytochrome C + 2 proton + Pyruvate  (cytosol)
   Genes: ECAD30_RS13990 or WP_000097405.1 or ECAD30_RS02505

32. D-lactate dehydrogenase (LDH_D2), EC 1.1.2.4
   D-lactate + Ubiquinone-8 => Pyruvate + Ubiquinol-8  (cytosol)
   Genes: WP_000097405.1 or ECAD30_RS13990 or ECAD30_RS02505

33. phosphoenolpyruvate carboxylase (PPC), EC 4.1.1.31
   Carbon dioxide + Water + Phosphoenolpyruvate => proton + Oxaloacetate + hydrogenphosphate  (cytosol)
   Genes: ECAD30_RS05035 or WP_001005592.1

34. Pyrophosphate:oxaloacetate carboxy-lyase (transphosphorylating) (PPIOAACL)
   Oxaloacetate + Diphosphate => Carbon dioxide + Phosphoenolpyruvate + hydrogenphosphate  (cytosol)
   Genes: ECAD30_RS14825 or WP_000122080.1

Genes: ECAD30_RS07650, WP_000183978.1, WP_000153502.1, WP_000115937.1, WP_000044317.1, ECAD30_RS19320, ECAD30_RS09670, ECAD30_RS17010, ECAD30_RS19870, WP_000168480.1, WP_000095707.1, ECAD30_RS17895, ECAD30_RS19970, WP_001295545.1, ECAD30_RS09935, WP_000816280.1, ECAD30_RS13280, ECAD30_RS05190, ECAD30_RS05195, ECAD30_RS12035, WP_001301151.1, ECAD30_RS12415, ECAD30_RS03460, WP_001058802.1, ECAD30_RS02775, ECAD30_RS10565, ECAD30_RS10560, ECAD30_RS10555, ECAD30_RS13990, WP_000097405.1, ECAD30_RS02505, WP_001052715.1, ECAD30_RS03170, ECAD30_RS12540, WP_001013499.1, ECAD30_RS16045, ECAD30_RS03455, ECAD30_RS01325, WP_000013588.1, ECAD30_RS15420, WP_001237796.1, ECAD30_RS22235, ECAD30_RS05505, ECAD30_RS19280, WP_000342644.1, ECAD30_RS13310, WP_000424181.1, ECAD30_RS26455, ECAD30_RS08770, ECAD30_RS17890, ECAD30_RS05010, ECAD30_RS13610, ECAD30_RS05015, ECAD30_RS08765, ECAD30_RS02520, ECAD30_RS08530, ECAD30_RS05035, WP_001005592.1, WP_000661619.1, ECAD30_RS04250, ECAD30_RS12405, WP_000855388.1, ECAD30_RS14825, WP_000122080.1, WP_000086722.1, ECAD30_RS19965, WP_000815362.1